One subsystem of Generic genome-scale metabolic model of Homo sapiens (WalhoutLab/eFPA), a genome-scale metabolic model of Homo sapiens: 4197 reactions and 608 genes (part 10 of 19).

- ATP [cytosol] + H2O [cytosol] + 2 K+ [extracellular] + 3 Na+ [cytosol] → ADP [cytosol] + H+ [cytosol] + 2 K+ [cytosol] + 3 Na+ [extracellular] + Pi [cytosol]. HMR_5429, encoded by (ATP1B4 and FXYD2 and ATP1A1) or (ATP1A2 and ATP1B2 and FXYD2) or (ATP1A2 and ATP1B3 and FXYD2) or (ATP1B4 and ATP1A3 and FXYD2) or (ATP1A3 and FXYD2 and ATP1B1) or (ATP1A3 and ATP1B2 and FXYD2) or (ATP1B3 and ATP1A3 and FXYD2) or (ATP1B4 and ATP1A4 and FXYD2) or (ATP1A4 and FXYD2 and ATP1B1) or (ATP1B2 and ATP1A4 and FXYD2) or (ATP1B3 and ATP1A4 and FXYD2) or (FXYD2 and ATP1B1 and ATP1A1) or (ATP1B2 and FXYD2 and ATP1A1) or (ATP1B3 and FXYD2 and ATP1A1) or (ATP1A2 and ATP1B4 and FXYD2) or (ATP1A2 and FXYD2 and ATP1B1).
- H+ [cytosol] + Na+ [extracellular] → H+ [extracellular] + Na+ [cytosol]. HMR_5430, encoded by SLC9A3 or SLC9A1 or SLC9A2 or SLC9A5 or SLC9A4 or SLC9A9.
- K+ [cytosol] → K+ [extracellular]. HMR_5433, encoded by (ABCC8 and KCNJ8) or (ABCC9 and KCNJ8) or (ABCC8 and KCNJ11) or (ABCC9 and KCNJ11).
- 2 Na+ [extracellular] + taurolithocholate [extracellular] → 2 Na+ [cytosol] + taurolithocholate [cytosol]. HMR_5435, encoded by SLC10A1 or SLC10A2. PMID 11076396, 11819755, 17404808, 6384004.
- taurolithocholate [cytosol] ⇌ taurolithocholate [peroxisome]. Transprot of Taurolithocholate, Peroxisomal, no gene assigned.
- glycolithocholate [extracellular] + 2 Na+ [extracellular] → glycolithocholate [cytosol] + 2 Na+ [cytosol]. HMR_5436, encoded by SLC10A1 or SLC10A2. PMID 11076396, 11819755, 17404808, 6384004.
- 2 Na+ [extracellular] + tauroursodeoxycholate [extracellular] → 2 Na+ [cytosol] + tauroursodeoxycholate [cytosol]. HMR_5437, encoded by SLC10A1 or SLC10A2. PMID 11076396, 11819755, 17404808, 6384004.
- glycoursodeoxycholate [extracellular] + 2 Na+ [extracellular] → glycoursodeoxycholate [cytosol] + 2 Na+ [cytosol]. HMR_5438, encoded by SLC10A1 or SLC10A2. PMID 11076396, 11819755, 17404808, 6384004.
- bilirubin [extracellular] → bilirubin [cytosol]. HMR_5440, no gene assigned. PMID 12883891, 12856180, 11023036, 1554704, 18021224, 4553030, 793184, 8725559, 8781017, 12739169.
- citrate [extracellular] + H+ [extracellular] → citrate [cytosol] + H+ [cytosol]. HMR_5993, no gene assigned.
- citrate [extracellular] + Na+ [extracellular] → citrate [cytosol] + Na+ [cytosol]. HMR_5994, encoded by SLC13A2 or SLC13A5.
- citrate [extracellular] + 2 Na+ [extracellular] → citrate [cytosol] + 2 Na+ [cytosol]. HMR_5995, encoded by SLC13A2.
- citrate [extracellular] + 3 Na+ [extracellular] → citrate [cytosol] + 3 Na+ [cytosol]. HMR_5996, encoded by SLC7A6 or SLC13A3. PMID 12739168, 12915942.
- citrate [extracellular] + 4 Na+ [extracellular] → citrate [cytosol] + 4 Na+ [cytosol]. HMR_5997, encoded by SLC13A5. PMID 12915942.
- Na+ [extracellular] + Pi [extracellular] → Na+ [cytosol] + Pi [cytosol]. HMR_6057, encoded by SLC17A1. PMID 12811560.
- prostaglandin F2alpha [extracellular] → prostaglandin F2alpha [cytosol]. HMR_6247, encoded by SLC22A2 or SLC22A3 or SLCO2A1 or SLC22A1. PMID 12883891, 12856180, 11023036, 1554704, 18021224, 4553030, 793184, 8725559, 8781017, 12739169.
- prostaglandin D2 [extracellular] → prostaglandin D2 [cytosol]. HMR_6266, encoded by SLCO2A1. PMID 12883891, 12856180, 11023036, 1554704, 18021224, 4553030, 793184, 8725559, 8781017, 12739169.
- ATP [cytosol] + H2O [cytosol] + lipoic acid [extracellular] + 2 Na+ [extracellular] → ADP [cytosol] + H+ [cytosol] + lipoic acid [cytosol] + 2 Na+ [cytosol] + Pi [cytosol]. HMR_6406, encoded by SLC5A6. PMID 16415531.
- alpha-tocotrienol [cytosol] ⇌ alpha-tocotrienol [extracellular]. HMR_6424, no gene assigned.
- gamma-tocotrienol [extracellular] → gamma-tocotrienol [cytosol]. HMR_6439, no gene assigned.
- gamma-tocotrienol [cytosol] ⇌ gamma-tocotrienol [endoplasmic reticulum]. HMR_6440, no gene assigned.
- gamma-tocopherol [cytosol] ⇌ gamma-tocopherol [extracellular]. HMR_6462, no gene assigned.
- alpha-tocopherol [cytosol] ⇌ alpha-tocopherol [extracellular]. HMR_6474, encoded by NPC1L1 and SCARB1.
- FAD [cytosol] ⇌ FAD [extracellular]. HMR_6512, encoded by MTREX or PHPT1 or MTMR1 or PLPP1 or TRNT1 or MTMR2 or SGPP1 or MTMR6 or PLPP2 or PLPP3 or SGPP2. PMID 14977409, 17466261.
- hydrogen-cyanide [cytosol] ⇌ hydrogen-cyanide [extracellular]. HMR_6516, no gene assigned.
- retinol [extracellular] → retinol [cytosol]. HMR_6628, encoded by (RBP1 and STRA6 and RBP4) or (RBP2 and STRA6 and RBP4).
- retinol [cytosol] ⇌ retinol [endoplasmic reticulum]. HMR 6629, no gene assigned.
- benzo[a]pyrene [extracellular] → benzo[a]pyrene [cytosol]. HMR_7109, no gene assigned.
- naphthalene [extracellular] → naphthalene [cytosol]. HMR_7111, no gene assigned.
- aflatoxin B1 [extracellular] → aflatoxin B1 [cytosol]. HMR_7113, no gene assigned.
- trichloroethene [extracellular] → trichloroethene [cytosol]. HMR_7115, no gene assigned.
- bromobenzene [extracellular] → bromobenzene [cytosol]. HMR_7117, no gene assigned.
- 7,12-dimethylbenz[a]anthracene [extracellular] → 7,12-dimethylbenz[a]anthracene [cytosol]. HMR_7119, no gene assigned.
- 4-(n-nitrosomethylamino)-1-(3-pyridyl)-1-butanone [extracellular] → 4-(n-nitrosomethylamino)-1-(3-pyridyl)-1-butanone [cytosol]. HMR_7121, no gene assigned.
- 1-nitronaphthalene [extracellular] → 1-nitronaphthalene [cytosol]. HMR_7123, no gene assigned.
- 1,1-dichloroethylene [extracellular] → 1,1-dichloroethylene [cytosol]. HMR_7125, no gene assigned.
- 1,2-dibromoethane [extracellular] → 1,2-dibromoethane [cytosol]. HMR_7127, no gene assigned.
- heparan sulfate proteoglycan [Golgi apparatus] → heparan sulfate proteoglycan [extracellular]. HMR_7223, no gene assigned.
- heparan sulfate proteoglycan [extracellular] → heparan sulfate proteoglycan [lysosome]. HMR_7224, no gene assigned.
- xylitol [cytosol] ⇌ xylitol [extracellular]. HMR_7253, no gene assigned.
- keratan sulfate I [Golgi apparatus] → keratan sulfate I [extracellular]. HMR_7372, no gene assigned.
- keratan sulfate I [extracellular] → keratan sulfate I [lysosome]. HMR_7374, no gene assigned.
- keratan sulfate II (core 2-linked) [Golgi apparatus] → keratan sulfate II (core 2-linked) [extracellular]. HMR_7453, no gene assigned.
- keratan sulfate II (core 2-linked) [extracellular] → keratan sulfate II (core 2-linked) [lysosome]. HMR_7454, no gene assigned.
- keratan sulfate II (core 4-linked) [Golgi apparatus] → keratan sulfate II (core 4-linked) [extracellular]. HMR_7482, no gene assigned.
- keratan sulfate II (core 4-linked) [extracellular] → keratan sulfate II (core 4-linked) [lysosome]. HMR_7483, no gene assigned.
- chondroitin sulfate A (GalNAc4S-GlcA) proteoglycan [Golgi apparatus] → chondroitin sulfate A (GalNAc4S-GlcA) proteoglycan [extracellular]. HMR_7499, encoded by SLC29A2.
- chondroitin sulfate A (GalNAc4S-GlcA) proteoglycan [extracellular] → chondroitin sulfate A (GalNAc4S-GlcA) proteoglycan [lysosome]. HMR_7500, no gene assigned.
- chondroitin sulfate B - dermatan sulfate (IdoA2S-GalNAc4S) proteoglycan [Golgi apparatus] → chondroitin sulfate B - dermatan sulfate (IdoA2S-GalNAc4S) proteoglycan [extracellular]. HMR_7511, no gene assigned.
- chondroitin sulfate B - dermatan sulfate (IdoA2S-GalNAc4S) proteoglycan [extracellular] → chondroitin sulfate B - dermatan sulfate (IdoA2S-GalNAc4S) proteoglycan [lysosome]. HMR_7512, no gene assigned.
- chondroitin sulfate C (GalNAc6S-GlcA) proteoglycan [Golgi apparatus] → chondroitin sulfate C (GalNAc6S-GlcA) proteoglycan [extracellular]. HMR_7523, no gene assigned.
- chondroitin sulfate C (GalNAc6S-GlcA) proteoglycan [extracellular] → chondroitin sulfate C (GalNAc6S-GlcA) proteoglycan [lysosome]. HMR_7524, no gene assigned.
- chondroitin sulfate D (GlcNAc6S-GlcA2S) proteoglycan [Golgi apparatus] → chondroitin sulfate D (GlcNAc6S-GlcA2S) proteoglycan [extracellular]. HMR_7539, no gene assigned.
- chondroitin sulfate D (GlcNAc6S-GlcA2S) proteoglycan [extracellular] → chondroitin sulfate D (GlcNAc6S-GlcA2S) proteoglycan [lysosome]. HMR_7540, no gene assigned.
- chondroitin sulfate E (GalNAc4,6diS-GlcA) proteoglycan [Golgi apparatus] → chondroitin sulfate E (GalNAc4,6diS-GlcA) proteoglycan [extracellular]. HMR_7555, no gene assigned.
- chondroitin sulfate E (GalNAc4,6diS-GlcA) proteoglycan [extracellular] → chondroitin sulfate E (GalNAc4,6diS-GlcA) proteoglycan [lysosome]. HMR_7556, no gene assigned.
- PA6 [Golgi apparatus] → PA6 [extracellular]. HMR_7579, no gene assigned.
- PA6 [extracellular] → PA6 [lysosome]. HMR_7581, no gene assigned.
- n2m2nmasn [Golgi apparatus] ⇌ n2m2nmasn [extracellular]. HMR_7583, no gene assigned.
- n2m2nmasn [extracellular] → n2m2nmasn [lysosome]. HMR_7584, no gene assigned.
- 2-acetyl-1-alkyl-sn-glycero-3-phosphocholine [cytosol] ⇌ 2-acetyl-1-alkyl-sn-glycero-3-phosphocholine [extracellular]. HMR_7608, no gene assigned.
- 1-organyl-2-lyso-sn-glycero-3-phosphocholine [cytosol] ⇌ 1-organyl-2-lyso-sn-glycero-3-phosphocholine [extracellular]. HMR_7609, no gene assigned.
- 3 5-hydroxy-L-tryptophan [cytosol] + 2 ATP [cytosol] + 2 H2O [cytosol] → 3 5-hydroxy-L-tryptophan [extracellular] + 2 ADP [cytosol] + 2 H+ [cytosol] + 2 Pi [cytosol]. HMR_7634, encoded by SLC18A1 or SLC18A2.
- 3 adrenaline [cytosol] + 2 ATP [cytosol] + 2 H2O [cytosol] → 2 ADP [cytosol] + 3 adrenaline [extracellular] + 2 H+ [cytosol] + 2 Pi [cytosol]. HMR_7635, encoded by SLC18A1 or SLC18A2.
- adrenaline [cytosol] ⇌ adrenaline [extracellular]. HMR_9192, encoded by SLC22A2 or SLC29A4 or SLC22A1.
- apoC-lys [cytosol] ⇌ apoC-lys [extracellular]. HMR_7660, no gene assigned.
- 1-methylnicotinamide [cytosol] + ATP [cytosol] + H2O [cytosol] → 1-methylnicotinamide [extracellular] + ADP [cytosol] + H+ [cytosol] + Pi [cytosol]. HMR_7679, no gene assigned.
- 1-methylnicotinamide [cytosol] ⇌ 1-methylnicotinamide [extracellular]. HMR_9618, encoded by SLC22A2 or SLC22A1.
- cys-gly [extracellular] + 2 H+ [extracellular] → cys-gly [cytosol] + 2 H+ [cytosol]. HMR_7680, encoded by SLC15A1 or SLC15A2.
- PNP [cytosol] ⇌ PNP [extracellular]. HMR_7690, no gene assigned.
- ATP [cytosol] + cAMP [cytosol] + H2O [cytosol] → ADP [cytosol] + cAMP [extracellular] + H+ [cytosol] + Pi [cytosol]. HMR_7691, encoded by ABCC5 or ABCC11 or ABCC4.
- ATP [cytosol] + cGMP [cytosol] + H2O [cytosol] → ADP [cytosol] + cGMP [extracellular] + H+ [cytosol] + Pi [cytosol]. HMR_7692, encoded by ABCC5 or ABCC11 or ABCC4.
- heme [cytosol] ⇌ heme [extracellular]. HMR_7735, encoded by SLC46A1. PMID 17129779.
- NAD+ [cytosol] → NAD+ [extracellular]. HMR_7774, no gene assigned.
- ADP [cytosol] → ADP [extracellular]. HMR_7781, no gene assigned.
- CTP [cytosol] → CTP [extracellular]. HMR_7787, no gene assigned.
- CO [cytosol] ⇌ CO [extracellular]. HMR_7798, no gene assigned.
- ethanolamine [cytosol] ⇌ ethanolamine [extracellular]. HMR_7896, no gene assigned.
- ITP [cytosol] ⇌ ITP [extracellular]. HMR 7898, no gene assigned.
- dITP [cytosol] ⇌ dITP [extracellular]. HMR 7900, no gene assigned.
- hemoglobin [cytosol] ⇌ hemoglobin [extracellular]. HMR_7901, no gene assigned. PMID 12883891, 12856180, 11023036, 1554704, 18021224, 4553030, 793184, 8725559, 8781017, 12739169.
- Na+ [extracellular] + selenate [extracellular] → Na+ [cytosol] + selenate [cytosol]. HMR_7904, encoded by SLC13A1.
- ADP-ribose [cytosol] ⇌ ADP-ribose [extracellular]. HMR_7905, encoded by CD38.
- dihydroneopterin [cytosol] ⇌ dihydroneopterin [extracellular]. HMR 7906, no gene assigned.
- 6beta-hydroxytestosterone [cytosol] ⇌ 6beta-hydroxytestosterone [extracellular]. HMR_7961, no gene assigned.
- ATP [cytosol] + estrone-glucuronide [cytosol] + H2O [cytosol] → ADP [cytosol] + estrone-glucuronide [extracellular] + H+ [cytosol] + Pi [cytosol]. HMR_7964, encoded by ABCC3.
- androsterone-glucuronide [cytosol] + ATP [cytosol] + H2O [cytosol] → ADP [cytosol] + androsterone-glucuronide [extracellular] + H+ [cytosol] + Pi [cytosol]. HMR_7967, encoded by ABCC1.
- 5alpha-dihydrotestosterone-sulfate [cytosol] ⇌ 5alpha-dihydrotestosterone-sulfate [extracellular]. HMR_7975, no gene assigned.
- testosterone sulfate [cytosol] ⇌ testosterone sulfate [extracellular]. HMR_7979, no gene assigned.
- ATP [cytosol] + etiocholan-3alpha-ol-17-one 3-glucuronide [cytosol] + H2O [cytosol] → ADP [cytosol] + etiocholan-3alpha-ol-17-one 3-glucuronide [extracellular] + H+ [cytosol] + Pi [cytosol]. HMR_7982, encoded by ABCC1.
- 16-glucuronide-estriol [cytosol] + ATP [cytosol] + H2O [cytosol] → 16-glucuronide-estriol [extracellular] + ADP [cytosol] + H+ [cytosol] + Pi [cytosol]. HMR_7986, encoded by ABCC1.
- 5alpha-dihydrotestosterone-glucuronide [cytosol] + ATP [cytosol] + H2O [cytosol] → 5alpha-dihydrotestosterone-glucuronide [extracellular] + ADP [cytosol] + H+ [cytosol] + Pi [cytosol]. HMR_7990, encoded by ABCC1.
- vitamin D2 [cytosol] ⇌ vitamin D2 [extracellular]. HMR_7994, no gene assigned.
- 25-hydroxyvitamin D2 [cytosol] ⇌ 25-hydroxyvitamin D2 [extracellular]. HMR_7997, no gene assigned.
- calcidiol [cytosol] ⇌ calcidiol [extracellular]. HMR_8010, no gene assigned.
- [protein]-L-lysine [cytosol] ⇌ [protein]-L-lysine [extracellular]. HMR 8023, no gene assigned.
- [protein]-L-lysine [extracellular] ⇌ [protein]-L-lysine [nucleus]. Peptide (Lysine) Nuclear Transport via Diffusion (EC 3.1.4.17), no gene assigned.
- [protein]-L-lysine [cytosol] ⇌ [protein]-L-lysine [nucleus]. HMR_8024, no gene assigned.
- debrisoquin [cytosol] ⇌ debrisoquin [extracellular]. HMR_8031, encoded by SLC22A2.
- 4-hydroxy-debrisoquine [cytosol] ⇌ 4-hydroxy-debrisoquine [extracellular]. HMR_8033, no gene assigned.
- 4-nitrocatechol [cytosol] ⇌ 4-nitrocatechol [extracellular]. HMR_8035, no gene assigned.
- coumarin [cytosol] ⇌ coumarin [extracellular]. HMR_8039, no gene assigned.
- umbelliferone [cytosol] ⇌ umbelliferone [extracellular]. HMR_8041, no gene assigned.
- antipyrine [cytosol] ⇌ antipyrine [extracellular]. HMR_8042, no gene assigned.
- edaravone [cytosol] ⇌ edaravone [extracellular]. HMR_8044, no gene assigned.
- omeprazole [cytosol] ⇌ omeprazole [extracellular]. HMR_8045, no gene assigned.
- 5-hydroxy-omeprazole [cytosol] ⇌ 5-hydroxy-omeprazole [extracellular]. HMR_8047, no gene assigned.
- paclitaxel [cytosol] ⇌ paclitaxel [extracellular]. HMR_8048, no gene assigned.
- 6-hydroxypaclitaxel [cytosol] ⇌ 6-hydroxypaclitaxel [extracellular]. HMR_8050, no gene assigned.
- tolbutamide [cytosol] ⇌ tolbutamide [extracellular]. HMR_8051, no gene assigned.
- 4-hydroxy-tolbutamide [cytosol] ⇌ 4-hydroxy-tolbutamide [extracellular]. HMR_8053, no gene assigned.
- nifedipine [cytosol] ⇌ nifedipine [extracellular]. HMR_8054, no gene assigned.
- hydroxy-nifedipine [cytosol] ⇌ hydroxy-nifedipine [extracellular]. HMR 8056, no gene assigned.
- ebastine [cytosol] ⇌ ebastine [extracellular]. HMR_8057, no gene assigned.
- hydroxylated-ebastine [cytosol] ⇌ hydroxylated-ebastine [extracellular]. HMR_8061, no gene assigned.
- deoxyribose [cytosol] ⇌ deoxyribose [extracellular]. HMR_8073, no gene assigned.
- 2-methylcitrate [cytosol] ⇌ 2-methylcitrate [extracellular]. HMR_8079, no gene assigned.
- 3,4-dihydroxyphenylethyleneglycol [cytosol] ⇌ 3,4-dihydroxyphenylethyleneglycol [extracellular]. HMR_8080, no gene assigned.
- norepinephrine sulfate [cytosol] → norepinephrine sulfate [extracellular]. HMR_8095, no gene assigned.
- 4-nitrophenyl-sulfate [cytosol] ⇌ 4-nitrophenyl-sulfate [extracellular]. HMR_8101, no gene assigned.
- 4-pyridoxate [cytosol] + ATP [cytosol] + H2O [cytosol] → 4-pyridoxate [extracellular] + ADP [cytosol] + H+ [cytosol] + Pi [cytosol]. HMR_8103, no gene assigned.
- 5-alpha-dihydrotestosterone [cytosol] ⇌ 5-alpha-dihydrotestosterone [extracellular]. HMR_8104, no gene assigned.
- gal-glcnac-gal-globoside [cytosol] ⇌ gal-glcnac-gal-globoside [extracellular]. HMR_8154, no gene assigned.
- sialyl(1,3)-sialyl(2,6)-galactosylgloboside [cytosol] ⇌ sialyl(1,3)-sialyl(2,6)-galactosylgloboside [extracellular]. HMR_8158, no gene assigned.
- sialyl(2,3)-sialyl(2,6)-galactosylgloboside [cytosol] ⇌ sialyl(2,3)-sialyl(2,6)-galactosylgloboside [extracellular]. HMR_8161, no gene assigned.
- disialylgalactosylgloboside [cytosol] ⇌ disialylgalactosylgloboside [extracellular]. HMR_8164, no gene assigned.
- digalactosylceramidesulfate [cytosol] ⇌ digalactosylceramidesulfate [extracellular]. HMR_8214, no gene assigned.
- fucosyl-galactosylgloboside [cytosol] ⇌ fucosyl-galactosylgloboside [extracellular]. HMR_8223, no gene assigned.
- acetyl-CoA [cytosol] ⇌ acetyl-CoA [Golgi apparatus]. HMR_8225, encoded by SLC33A1.
- 9-O-acetylated-GD3 [cytosol] ⇌ 9-O-acetylated-GD3 [extracellular]. HMR_8229, no gene assigned.
- 9-O-acetylated-GT3 [cytosol] ⇌ 9-O-acetylated-GT3 [extracellular]. HMR_8231, no gene assigned.
- sphinganine-1-phosphate [cytosol] ⇌ sphinganine-1-phosphate [extracellular]. HMR_8240, no gene assigned.
- sphingosylphosphorylcholine [cytosol] ⇌ sphingosylphosphorylcholine [extracellular]. HMR_8247, no gene assigned.
- galgalgalthcrm heparan sulfate [cytosol] ⇌ galgalgalthcrm heparan sulfate [extracellular]. HMR_8253, no gene assigned.
- fucacgalfucgalacglcgalgluside heparan sulfate [cytosol] ⇌ fucacgalfucgalacglcgalgluside heparan sulfate [extracellular]. HMR_8266, no gene assigned.
- fucgalfucgalacglcgalgluside heparan sulfate [cytosol] ⇌ fucgalfucgalacglcgalgluside heparan sulfate [extracellular]. HMR_8270, no gene assigned.
- glycolipid [cytosol] ⇌ glycolipid [extracellular]. HMR_8273, no gene assigned.
- galfuc12gal14acglcgalgluside heparan sulfate [cytosol] ⇌ galfuc12gal14acglcgalgluside heparan sulfate [extracellular]. HMR_8283, no gene assigned.
- type III A glycolipid [cytosol] ⇌ type III A glycolipid [extracellular]. HMR_8290, no gene assigned.
- type IIIAb [cytosol] ⇌ type IIIAb [extracellular]. HMR_8297, no gene assigned.
- galfucgalacglcgal14acglcgalgluside heparan sulfate [cytosol] ⇌ galfucgalacglcgal14acglcgalgluside heparan sulfate [extracellular]. HMR_8300, no gene assigned.
- galgalfucfucgalacglcgalacglcgal14acglcgalgluside heparan sulfate [cytosol] ⇌ galgalfucfucgalacglcgalacglcgal14acglcgalgluside heparan sulfate [extracellular]. HMR_8304, no gene assigned.
- fucfucfucgalacglc13galacglcgal14acglcgalgluside heparan sulfate [cytosol] ⇌ fucfucfucgalacglc13galacglcgal14acglcgalgluside heparan sulfate [extracellular]. HMR_8311, no gene assigned.
- fucfuc132galacglcgal14acglcgalgluside heparan sulfate [cytosol] ⇌ fucfuc132galacglcgal14acglcgalgluside heparan sulfate [extracellular]. HMR_8313, no gene assigned.
- fucfucfucgalacglcgal14acglcgalgluside heparan sulfate [cytosol] ⇌ fucfucfucgalacglcgal14acglcgalgluside heparan sulfate [extracellular]. HMR_8315, no gene assigned.
- IV3Neu5Ac,III4Fuc-Lc4Cer [cytosol] ⇌ IV3Neu5Ac,III4Fuc-Lc4Cer [extracellular]. HMR_8321, no gene assigned.
- lacto-N-fucopentaosyl-III-ceramide [cytosol] ⇌ lacto-N-fucopentaosyl-III-ceramide [extracellular]. HMR_8324, no gene assigned.
- 3,8-LD1 [cytosol] ⇌ 3,8-LD1 [extracellular]. HMR_8329, no gene assigned.
- III3Fuc-nLc6Cer [cytosol] ⇌ III3Fuc-nLc6Cer [extracellular]. HMR_8336, no gene assigned.
- VI3NeuAc-nLc6Cer [cytosol] ⇌ VI3NeuAc-nLc6Cer [extracellular]. HMR_8339, no gene assigned.
- L-arabinose [cytosol] ⇌ L-arabinose [extracellular]. HMR_8340, no gene assigned.
- L-arabitol [cytosol] → L-arabitol [extracellular]. HMR_8343, no gene assigned.
- chitin-component [cytosol] ⇌ chitin-component [extracellular]. HMR 8374, no gene assigned.
- H2O2 [cytosol] ⇌ H2O2 [extracellular]. HMR_8408, no gene assigned.
- 2,6-dimethylheptanoyl-carnitine [cytosol] ⇌ 2,6-dimethylheptanoyl-carnitine [extracellular]. HMR_8420, no gene assigned.
- 1-alkyl-2-lysoglycerol-3-phosphocholine [cytosol] ⇌ 1-alkyl-2-lysoglycerol-3-phosphocholine [extracellular]. HMR_8520, no gene assigned.
- tyramine-O-sulfate [cytosol] → tyramine-O-sulfate [extracellular]. HMR_8536, no gene assigned.
- maltodecaose [cytosol] ⇌ maltodecaose [extracellular]. HMR 8567, no gene assigned.
- maltose [cytosol] ⇌ maltose [extracellular]. HMR_8586, encoded by SLC2A3.
- androsterone [cytosol] ⇌ androsterone [extracellular]. HMR_8593, no gene assigned.
- limonene [cytosol] ⇌ limonene [extracellular]. HMR_8595, no gene assigned.
- (-)-trans-carveol [cytosol] ⇌ (-)-trans-carveol [extracellular]. HMR_8597, no gene assigned.
- perillyl alcohol [cytosol] ⇌ perillyl alcohol [extracellular]. HMR_8599, no gene assigned.
- (+)-alpha-pinene [cytosol] ⇌ (+)-alpha-pinene [extracellular]. HMR_8600, no gene assigned.
- alpha-pinene-oxide [cytosol] ⇌ alpha-pinene-oxide [extracellular]. HMR_8602, no gene assigned.
- aquacob(III)alamin [extracellular] → aquacob(III)alamin [cytosol]. HMR_8612, no gene assigned.
- cytosine [cytosol] ⇌ cytosine [extracellular]. HMR_8636, encoded by SLC29A2.
- cortisol [cytosol] ⇌ cortisol [extracellular]. HMR_8678, no gene assigned.
- corticosterone [cytosol] ⇌ corticosterone [extracellular]. HMR_8679, no gene assigned.
- 3-mercaptolactate-cysteine-disulfide [cytosol] → 3-mercaptolactate-cysteine-disulfide [extracellular]. HMR_8686, no gene assigned.
- beta-carotene [cytosol] ⇌ beta-carotene [extracellular]. HMR_8696, no gene assigned.
- dopamine-3-O-sulfate [cytosol] → dopamine-3-O-sulfate [extracellular]. HMR_8723, no gene assigned.
- 3 Na+ [extracellular] + selenate [extracellular] → 3 Na+ [cytosol] + selenate [cytosol]. HMR_8732, encoded by SLC13A1.
- D-tagatose [extracellular] → D-tagatose [cytosol]. HMR_8760, no gene assigned.
- phenylacetylglutamine [cytosol] ⇌ phenylacetylglutamine [extracellular]. HMR_8797, no gene assigned.
- phenylacetylglycine [cytosol] ⇌ phenylacetylglycine [extracellular]. HMR_8798, no gene assigned.
- dehydroascorbic acid [cytosol] ⇌ dehydroascorbic acid [extracellular]. HMR_8846, encoded by SLC2A3 or SLC2A1 or SLC2A4.
- 3,5,3-triiodothyronine-4-sulfate [cytosol] → 3,5,3-triiodothyronine-4-sulfate [extracellular]. HMR_8849, no gene assigned.
- ATP [cytosol] + H2O [cytosol] + testosterone glucuronide [cytosol] → ADP [cytosol] + H+ [cytosol] + Pi [cytosol] + testosterone glucuronide [extracellular]. HMR_8850, encoded by ABCC1.
- testosterone [cytosol] ⇌ testosterone [extracellular]. HMR_8852, no gene assigned.
- 3 Na+ [extracellular] + thiosulfate [extracellular] → 3 Na+ [cytosol] + thiosulfate [cytosol]. HMR_8853, encoded by SLC13A1.
- thromboxane A2 [cytosol] ⇌ thromboxane A2 [extracellular]. HMR_8854, no gene assigned.
- 12-hydroxydodecanoic acid [cytosol] ⇌ 12-hydroxydodecanoic acid [extracellular]. HMR_8863, no gene assigned.
- 14-hydroxytetradecanoic acid [cytosol] ⇌ 14-hydroxytetradecanoic acid [extracellular]. HMR_8864, no gene assigned.
- 16-hydroxyhexadecanoic acid [cytosol] ⇌ 16-hydroxyhexadecanoic acid [extracellular]. HMR_8865, no gene assigned.
- 19-hydroxytestosterone [cytosol] ⇌ 19-hydroxytestosterone [extracellular]. HMR_8866, no gene assigned.
- aflatoxin B1-exo-8,9-epoxide [cytosol] ⇌ aflatoxin B1-exo-8,9-epoxide [extracellular]. HMR_8869, no gene assigned.
- estradiol-17beta [cytosol] ⇌ estradiol-17beta [extracellular]. HMR_8870, no gene assigned.
- IV3NeuAc,III3Fuc-nLc4Cer [cytosol] ⇌ IV3NeuAc,III3Fuc-nLc4Cer [extracellular]. HMR_8873, no gene assigned.
- globoside [cytosol] ⇌ globoside [extracellular]. HMR_8878, no gene assigned.
- GD1beta [cytosol] ⇌ GD1beta [extracellular]. HMR_8881, no gene assigned.
- GD1c [cytosol] ⇌ GD1c [extracellular]. HMR_8883, no gene assigned.
- betaine [extracellular] + 2 Na+ [extracellular] → betaine [cytosol] + 2 Na+ [cytosol]. HMR_8889, encoded by SLC6A12.
- ATP [cytosol] + H2O [cytosol] + K+ [extracellular] → ADP [cytosol] + H+ [cytosol] + K+ [cytosol] + Pi [cytosol]. HMR_8892 (EC 3.6.3.10), encoded by (ATP4A and ATP4B) or (ATP12A and ATP4B).
- glycerate [cytosol] → glycerate [extracellular]. HMR_8893, no gene assigned.
- GP1calpha [cytosol] ⇌ GP1calpha [extracellular]. HMR_8896, no gene assigned.
- GP1c [cytosol] ⇌ GP1c [extracellular]. HMR_8898, no gene assigned.
- GQ1balpha [cytosol] ⇌ GQ1balpha [extracellular]. HMR_8899, no gene assigned.
- GQ1b [cytosol] ⇌ GQ1b [extracellular]. HMR_8901, no gene assigned.
- GT1a [cytosol] ⇌ GT1a [extracellular]. HMR_8903, no gene assigned.
- 4-hydroxy-17beta-estradiol [cytosol] ⇌ 4-hydroxy-17beta-estradiol [extracellular]. HMR_8905, no gene assigned.
- 4-hydroxyphenylacetate [cytosol] ⇌ 4-hydroxyphenylacetate [extracellular]. HMR_8907, no gene assigned.
- lactose [Golgi apparatus] → lactose [cytosol]. HMR_8913, no gene assigned.
- lactose [cytosol] ⇌ lactose [lysosome]. HMR_8763, no gene assigned.
- Na+ [extracellular] + NH3 [cytosol] → Na+ [cytosol] + NH3 [extracellular]. HMR_8925, encoded by SLC9A3 or SLC9A1 or SLC9A2.
- (1R,2S)-naphthalene 1,2-oxide [cytosol] ⇌ (1R,2S)-naphthalene 1,2-oxide [extracellular]. HMR_8927, no gene assigned.
- progesterone [cytosol] ⇌ progesterone [extracellular]. HMR_8931, no gene assigned.
- XTP [cytosol] ⇌ XTP [extracellular]. HMR_9173, no gene assigned.
- itaconate [cytosol] ⇌ itaconate [extracellular]. HMR 9175, no gene assigned.
- estriol [cytosol] ⇌ estriol [extracellular]. HMR 9176, no gene assigned.
- D-arginine [cytosol] ⇌ D-arginine [extracellular]. HMR_9182, no gene assigned.
- ADP-glucose [cytosol] ⇌ ADP-glucose [extracellular]. HMR_9183, no gene assigned.
- ADP-mannose [cytosol] ⇌ ADP-mannose [extracellular]. HMR 9184, no gene assigned.
- D-ribulose [cytosol] ⇌ D-ribulose [extracellular]. HMR 9185, no gene assigned.
- glucose-1,6-bisphosphate [cytosol] ⇌ glucose-1,6-bisphosphate [extracellular]. HMR 9187, no gene assigned.
- hyodeoxycholate [cytosol] ⇌ hyodeoxycholate [extracellular]. HMR 9188, no gene assigned.
- glycodeoxycholate [cytosol] ⇌ glycodeoxycholate [extracellular]. HMR 9189, no gene assigned.
- agmatine [cytosol] ⇌ agmatine [extracellular]. HMR_9193, encoded by SLC22A2.
- Fe3+ [extracellular] → Fe3+ [cytosol]. HMR_9196, encoded by HEPH or SLC40A1.
- lipoic acid [extracellular] + 2 Na+ [extracellular] → lipoic acid [cytosol] + 2 Na+ [cytosol]. HMR 9608, encoded by SLC5A6.
- Na+ [extracellular] + succinate [extracellular] → Na+ [cytosol] + succinate [cytosol]. Na+/succinate symporter, encoded by SLC13A2.
- L-iduronic acid [cytosol] → L-iduronic acid [extracellular]. HMR_9636, no gene assigned.
- 5-deoxyadenosine [cytosol] ⇌ 5-deoxyadenosine [extracellular]. HMR_9637, no gene assigned.
- 4-aminobutanal [cytosol] ⇌ 4-aminobutanal [extracellular]. HMR 9638, no gene assigned.
- alloxan [cytosol] ⇌ alloxan [extracellular]. HMR 9639, no gene assigned.
- sphingosine [cytosol] ⇌ sphingosine [extracellular]. HMR_9641, no gene assigned.
- ADP-ribose-2-phosphate [cytosol] ⇌ ADP-ribose-2-phosphate [extracellular]. HMR 9642, no gene assigned.
- G00040 [cytosol] ⇌ G00040 [extracellular]. HMR_9643, no gene assigned.
- G00079 [cytosol] ⇌ G00079 [extracellular]. HMR 9644, no gene assigned.
- G00082 [cytosol] ⇌ G00082 [extracellular]. HMR_9645, no gene assigned.
- V3(NeuAc)2-Gb5Cer [cytosol] ⇌ V3(NeuAc)2-Gb5Cer [extracellular]. HMR 9647, no gene assigned.
- G00086 [cytosol] ⇌ G00086 [extracellular]. HMR_9651, no gene assigned.
- homovanillate [cytosol] → homovanillate [extracellular]. HMR 9652, no gene assigned.
- 4-hydroxyretinoic acid [cytosol] ⇌ 4-hydroxyretinoic acid [extracellular]. HMR 9656, no gene assigned.
- 3-deoxy-D-glycero-D-galacto-2-nonulosonic acid [cytosol] ⇌ 3-deoxy-D-glycero-D-galacto-2-nonulosonic acid [extracellular]. HMR 9657, no gene assigned.
- eumelanin [cytosol] ⇌ eumelanin [extracellular]. HMR_9659, no gene assigned.
- dolichol [cytosol] → dolichol [extracellular]. HMR 9720, no gene assigned.
- glycogen [cytosol] ⇌ glycogen [extracellular]. HMR_9728, no gene assigned.
- D-glucitol [cytosol] ⇌ D-glucitol [extracellular]. HMR_4312, encoded by ARCN1 or COPE or COPA or COPB1 or COPG2 or COPG1 or COPB2.
- creatine-phosphate [mitochondria] → creatine-phosphate [cytosol]. HMR_8430, no gene assigned.
- creatine-phosphate [cytosol] ⇌ creatine-phosphate [extracellular]. Transport of Creatine Phosphate, Extracellular (Assumed Diffusion), no gene assigned.
- (S)-3-sulfolactate [mitochondria] → (S)-3-sulfolactate [cytosol]. HMR_8070, no gene assigned.
- (S)-3-sulfolactate [cytosol] → (S)-3-sulfolactate [extracellular]. HMR_8071, no gene assigned.
- SAM [cytosol] → SAM [mitochondria]. HMR_9015, encoded by SLC25A26. PMID 14674884.
- CDP [cytosol] → CDP [mitochondria]. HMR 9019, no gene assigned.
- FAD [cytosol] → FAD [mitochondria]. HMR_9020, encoded by SLC25A32. PMID 32166001.
- pentanoyl-CoA [cytosol] ⇌ pentanoyl-CoA [mitochondria]. HMR 0166, no gene assigned.
- heptanoyl-CoA [cytosol] ⇌ heptanoyl-CoA [mitochondria]. HMR 0172, no gene assigned.
- octanoyl-CoA [cytosol] ⇌ octanoyl-CoA [mitochondria]. HMR_0175, no gene assigned.
- nonanoyl-CoA [cytosol] ⇌ nonanoyl-CoA [mitochondria]. HMR 0178, no gene assigned.
- decanoyl-CoA [cytosol] ⇌ decanoyl-CoA [mitochondria]. HMR 0182, no gene assigned.
- undecanoyl-CoA [cytosol] ⇌ undecanoyl-CoA [mitochondria]. HMR 0185, no gene assigned.
- acyl-CoA pool [cytosol] → acyl-CoA pool [mitochondria]. HMR_0578, no gene assigned. PMID 1550861.
- CL pool [cytosol] ⇌ CL pool [mitochondria]. HMR 0587, no gene assigned.
- 5(S)-HPETE [cytosol] ⇌ 5(S)-HPETE [mitochondria]. HMR 0962, no gene assigned.
- 5-oxo-6-trans-LTB4 [cytosol] ⇌ 5-oxo-6-trans-LTB4 [mitochondria]. HMR_1145, no gene assigned.
- 3-oxo-10(R)-hydroxy-octadeca-(6E,8E,12Z)-trienoate [cytosol] ⇌ 3-oxo-10(R)-hydroxy-octadeca-(6E,8E,12Z)-trienoate [mitochondria]. HMR_1173, no gene assigned.
- 5-oxo-(6E)-12-epi-LTB4 [cytosol] ⇌ 5-oxo-(6E)-12-epi-LTB4 [mitochondria]. HMR_1187, no gene assigned.
- 3-oxo-10(S)-hydroxy-octadeca-(6E,8E,12Z)-trienoate [cytosol] ⇌ 3-oxo-10(S)-hydroxy-octadeca-(6E,8E,12Z)-trienoate [mitochondria]. HMR_1215, no gene assigned.
- 20-COOH-10,11-dihydro-LTB4 [cytosol] ⇌ 20-COOH-10,11-dihydro-LTB4 [mitochondria]. HMR 1243, no gene assigned.
- 10,11-dihydro-LTB4-CoA [cytosol] → 10,11-dihydro-LTB4-CoA [mitochondria]. HMR_1267, no gene assigned.
- 10,11-dihydro-12-epi-LTB4 [cytosol] ⇌ 10,11-dihydro-12-epi-LTB4 [mitochondria]. HMR 1284, no gene assigned.
- HMG-CoA [cytosol] ⇌ HMG-CoA [mitochondria]. HMR_1572, no gene assigned.
- 5beta-cholestan-3alpha,7alpha,12alpha-triol [cytosol] ⇌ 5beta-cholestan-3alpha,7alpha,12alpha-triol [mitochondria]. HMR_1602, no gene assigned. PMID 12543708.
- cholesterol-STAR [cytosol] ⇌ cholesterol-STAR [mitochondria]. HMR_1925, no gene assigned.
- isocaproic-aldehyde [mitochondria] → isocaproic-aldehyde [cytosol]. HMR_1930, no gene assigned.
- isocaproic-aldehyde [cytosol] ⇌ isocaproic-aldehyde [extracellular]. HMR_8100, no gene assigned.
- isocaproic-aldehyde [cytosol] ⇌ isocaproic-aldehyde [endoplasmic reticulum]. 4-Methylpentanal Transport, Endoplasmatic Reticulum, no gene assigned. PMID 8428987.
- pregnenolone [cytosol] ⇌ pregnenolone [mitochondria]. HMR_1936, no gene assigned.
- 11-deoxycortisol [cytosol] → 11-deoxycortisol [mitochondria]. HMR_1994, no gene assigned. PMID 15583024.
- cortisol [cytosol] ⇌ cortisol [mitochondria]. HMR_1997, no gene assigned.
- 11-deoxycorticosterone [cytosol] → 11-deoxycorticosterone [mitochondria]. HMR_2008, no gene assigned. PMID 15583024.
- aldosterone [mitochondria] → aldosterone [cytosol]. HMR_2012, no gene assigned.
- aldosterone [cytosol] ⇌ aldosterone [extracellular]. HMR_2013, no gene assigned.
- estrone-2,3-quinone [cytosol] ⇌ estrone-2,3-quinone [mitochondria]. HMR_2065, no gene assigned.
- estrone-3,4-quinone [cytosol] ⇌ estrone-3,4-quinone [mitochondria]. HMR_2080, no gene assigned.
- 17beta-estradiol-3,4-quinone [cytosol] + H+ [inner mitochondria] → 17beta-estradiol-3,4-quinone [mitochondria] + H+ [mitochondria]. HMR_2094, no gene assigned.
- 17beta-estradiol-2,3-quinone [cytosol] ⇌ 17beta-estradiol-2,3-quinone [mitochondria]. HMR_2105, no gene assigned.
- 2-methyl-3-oxopropanoate [cytosol] ⇌ 2-methyl-3-oxopropanoate [mitochondria]. HMR_3762, no gene assigned.
- methylmalonate [cytosol] ⇌ methylmalonate [mitochondria]. HMR_3789, no gene assigned.
- L-glutamate 5-semialdehyde [cytosol] ⇌ L-glutamate 5-semialdehyde [mitochondria]. HMR_3818, no gene assigned.
- H2O2 [cytosol] ⇌ H2O2 [mitochondria]. HMR_3946, no gene assigned.
- aminoacetone [mitochondria] → aminoacetone [cytosol]. HMR_3954, no gene assigned.
- aminoacetone [extracellular] ⇌ aminoacetone [cytosol]. Assumed Passive Diffusion into Extracellular Space, no gene assigned.
- thiamin-PP [cytosol] + H+ [inner mitochondria] → H+ [mitochondria] + thiamin-PP [mitochondria]. HMR_4205, no gene assigned.
- nicotinamide D-ribonucleotide [cytosol] ⇌ nicotinamide D-ribonucleotide [mitochondria]. HMR 4266, no gene assigned.
- phenylacetaldehyde [cytosol] + H+ [inner mitochondria] → H+ [mitochondria] + phenylacetaldehyde [mitochondria]. HMR_4684, no gene assigned.
- phenylacetaldehyde [cytosol] ⇌ phenylacetaldehyde [mitochondria]. Intracellular Transport of Pacald, no gene assigned.
- pantetheine [cytosol] ⇌ pantetheine [mitochondria]. HMR_4720, no gene assigned.
- N-pantothenoylcysteine [cytosol] ⇌ N-pantothenoylcysteine [mitochondria]. HMR_4729, no gene assigned.
- protoporphyrinogen IX [cytosol] → protoporphyrinogen IX [mitochondria]. HMR_4754, encoded by ABCB6.
- protoporphyrin [cytosol] ⇌ protoporphyrin [mitochondria]. HMR 4756, encoded by ABCB6.
- heme [cytosol] ⇌ heme [mitochondria]. HMR_4760, encoded by ABCB6. PMID 17785948.
- GDP [cytosol] + GTP [mitochondria] ⇌ GDP [mitochondria] + GTP [cytosol]. HMR_4843, encoded by ALDH3A1 or ALDH3B2 or ALDH1A3. PMID 11078702.
- dUMP [mitochondria] → dUMP [cytosol]. HMR_4850, no gene assigned. PMID 12657464, 14519855, 16194150.
- dUMP [cytosol] ⇌ dUMP [nucleus]. HMR_7859, no gene assigned.
- malonate [cytosol] + Pi [mitochondria] → malonate [mitochondria] + Pi [cytosol]. HMR_4870, encoded by SLC25A10. PMID 14598172, 10585886, 4424886, 4441366, 5099217, 8329439.
- NH3 [cytosol] ⇌ NH3 [mitochondria]. HMR_4874, no gene assigned. PMID 3888072.
- H2O [cytosol] ⇌ H2O [mitochondria]. HMR_4888, encoded by AQP8. PMID 3888072, 4684694.
- O2 [cytosol] ⇌ O2 [mitochondria]. HMR_4898, no gene assigned.
- ATP [cytosol] + Pi [mitochondria] → ATP [mitochondria] + Pi [cytosol]. HMR_4905, no gene assigned. PMID 8132483.
- CoA [cytosol] ⇌ CoA [mitochondria]. HMR_4914, encoded by SLC25A16 or SLC25A42. PMID 14598172, 19429682.
- CO2 [cytosol] ⇌ CO2 [mitochondria]. HMR_4922, no gene assigned. PMID 3888072, 911815.
- urea [cytosol] ⇌ urea [mitochondria]. HMR_4951, encoded by AQP9. PMID 10505683, 10747366, 11546670, 12571750, 12856182, 8514890, 9124577.
- thymine [cytosol] → thymine [mitochondria]. HMR_4979, no gene assigned. PMID 12838422, 168203, 3728675, 8438778, 12006583, 14747464, 16595656, 17187757, 17279066, 6778226, 7479738, 7419607, 1260500.
- dGMP [mitochondria] → dGMP [cytosol]. HMR_4998, no gene assigned.
- dGMP [cytosol] ⇌ dGMP [lysosome]. HMR_8492, no gene assigned.
- dihydrothymine [mitochondria] → dihydrothymine [cytosol]. HMR_5014, no gene assigned. PMID 1260500.
- dihydrothymine [cytosol] + Na+ [cytosol] ⇌ Na+ [extracellular] + dihydrothymine [extracellular]. Transport of 5, 6-Dihydrothymine, Sodium Symport (EC 3.1.1.4), no gene assigned.
- dihydrothymine [cytosol] ⇌ dihydrothymine [extracellular]. Transport of 5, 6-Dihydrothymine, Diffusion (EC 3.1.1.4), no gene assigned.
- NH4+ [cytosol] ⇌ NH4+ [mitochondria]. HMR_5022, encoded by RHAG or RHBG or RHCG.
- guanosine [mitochondria] → guanosine [cytosol]. HMR_5036, encoded by SLC29A1. PMID 12838422, 12006583, 14747464, 16595656, 17187757, 17279066, 7479738.
- guanosine [cytosol] ⇌ guanosine [extracellular]. HMR_5037, encoded by SLC29A1 or SLC29A2. PMID 12838422, 12006583, 14747464, 16595656, 17187757, 17279066, 7479738.
- guanosine [extracellular] + Na+ [extracellular] → guanosine [cytosol] + Na+ [cytosol]. HMR_5129, encoded by SLC28A2 or SLC28A3. PMID 12856181, 10772724.
- guanosine [cytosol] ⇌ guanosine [lysosome]. HMR_7729, encoded by SLC29A3.
- guanosine [extracellular] + H+ [extracellular] ⇌ guanosine [cytosol] + H+ [cytosol]. Guanosine Transport in via Proton Symport Reversible, encoded by SLC28A3.
- guanosine [extracellular] + 2 Na+ [extracellular] → guanosine [cytosol] + 2 Na+ [cytosol]. HMR_6360, encoded by SLC28A3. PMID 12856181.
- Pi [cytosol] + H+ [inner mitochondria] → H+ [mitochondria] + Pi [mitochondria]. HMR_5043, encoded by SLC25A3. PMID 14598172, 18406340, 2670944, 8132483.
- mitoApo-[ACP] [cytosol] → mitoApo-[ACP] [mitochondria]. HMR_5222, no gene assigned.
- mitothioredoxin [cytosol] → mitothioredoxin [mitochondria]. HMR_5223, no gene assigned.
- STAR [mitochondria] → STAR [cytosol]. HMR_5225, no gene assigned.
- STAR [cytosol] → STAR [lysosome]. HMR_5224, no gene assigned.
- apocytochrome-C [cytosol] ⇌ apocytochrome-C [mitochondria]. HMR_5227, no gene assigned.
- dTMP [cytosol] ⇌ dTMP [mitochondria]. HMR_5304, no gene assigned. PMID 17124168.
- propanoyl-CoA [cytosol] ⇌ propanoyl-CoA [mitochondria]. HMR_5361, no gene assigned.
- ADP [cytosol] + ATP [mitochondria] ⇌ ADP [mitochondria] + ATP [cytosol]. HMR_6328, encoded by SLC25A5 or SLC25A4 or ENSG00000169100. PMID 1459, 18406340, 8132483, 14598172.
- ATP [mitochondria] + dATP [cytosol] → ATP [cytosol] + dATP [mitochondria]. HMR_6338, encoded by SLC25A19. PMID 14598172.
- ATP [mitochondria] + dGTP [cytosol] → ATP [cytosol] + dGTP [mitochondria]. HMR_6339, encoded by SLC25A19. PMID 14598172.
- ATP [mitochondria] + dUTP [cytosol] → ATP [cytosol] + dUTP [mitochondria]. HMR_6340, encoded by SLC25A19. PMID 14598172.
- ADP [mitochondria] + dATP [cytosol] → ADP [cytosol] + dATP [mitochondria]. HMR_6341, encoded by SLC25A19. PMID 14598172.
- ADP [mitochondria] + dGTP [cytosol] → ADP [cytosol] + dGTP [mitochondria]. HMR_6342, encoded by SLC25A19. PMID 14598172.

Subsystem: Transport reactions